"Aromatic amino acids metabolism, Tyrosine, Tryptophan and Phenylalanine Metabolism" in an organism or community that the file does not name
Subsystem of iPfu, Genome-scale metabolic model of Pyrococcus furiosus Strain DSM 3638 (zhanglab/GEM-iPfu), a genome-scale metabolic model of an organism or community that the file does not name. It holds 15 reactions and 14 genes.

1. Tryptophan synthase beta subunit (TrpB), EC 4.2.1.20, 4.2.1.122
   L-Serine (Ser-L) + Indole ⇌ H2O + L-Tryptophan (Trp-L)  (cytosol)
   Genes: PF1706 or PF1592
   Evidence: PMID 24835339, 26553994, 12435500, 21090805
   Note: "two tryptophan synthase beta-subunit paralogs have been reported in Thermococcus kodakarensis (pmid:24835339)"

2. L-Tryptophan:2-oxoglutarate aminotransferase (AroAT), EC 2.6.1.57
   2-Oxoglutarate (Akg) + L-Tryptophan (Trp-L) ⇌ L-Glutamic acid (Glu-L) + Indolepyruvate  (cytosol)
   Genes: PF0121
   Evidence: PMID 15803651

3. L-Phenylalanine:2-oxoglutarate aminotransferase (AroAT), EC 2.6.1.57
   2-Oxoglutarate (Akg) + L-Phenylalanine (Phe-L) ⇌ L-Glutamic acid (Glu-L) + Phenylpyruvate  (cytosol)
   Genes: PF0121
   Evidence: PMID 15803651

4. L-Tyrosine:2-oxoglutarate aminotransferase (AroAT), EC 2.6.1.57
   2-Oxoglutarate (Akg) + L-Tyrosine (Tyr-L) ⇌ L-Glutamic acid (Glu-L) + 3-(4-Hydroxyphenyl)pyruvate  (cytosol)
   Genes: PF0121
   Evidence: PMID 15803651

5. 4-Hydroxyphenylpyruvate ferredoxin oxidoreductase (IOR), EC 1.2.7.8
   Coenzyme A (CoA) + 2 Oxidized ferredoxin (2[4Fe-4S]) (Fdox) + 3-(4-Hydroxyphenyl)pyruvate ⇌ CO2 + 2 Proton (H+) + 2 Reduced ferredoxin (2[4Fe-4S]) (Fdred) + 4-Hydroxyphenylacetyl-CoA  (cytosol)
   Genes: PF0534 and (PF0845 or PF0533)
   Evidence: PMID 24163338

6. 3-(indol-3-yl)pyruvate ferredoxin oxidoreductase (IOR), EC 1.2.7.8
   Coenzyme A (CoA) + 2 Oxidized ferredoxin (2[4Fe-4S]) (Fdox) + Indolepyruvate ⇌ CO2 + 2 Proton (H+) + 2 Reduced ferredoxin (2[4Fe-4S]) (Fdred) + S-2-(indol-3-yl)acetyl-CoA  (cytosol)
   Genes: PF0534 and (PF0845 or PF0533)
   Evidence: PMID 24163338

7. Phenylpyruvate ferredoxin oxidoreductase (IOR), EC 1.2.7.8
   Coenzyme A (CoA) + 2 Oxidized ferredoxin (2[4Fe-4S]) (Fdox) + Phenylpyruvate ⇌ CO2 + 2 Proton (H+) + 2 Reduced ferredoxin (2[4Fe-4S]) (Fdred) + Phenylacetyl-CoA  (cytosol)
   Genes: PF0534 and (PF0845 or PF0533)
   Evidence: PMID 24163338

8. ADP-dependent Phenylacetate:CoA synthetase (ACS2-A, ACS5-A), EC 6.2.1.13
   ADP + Phosphate + Phenylacetyl-CoA → ATP + Coenzyme A (CoA) + Phenylacetic acid  (cytosol)
   Genes: PF1837 and (PF1838 or PF0532)
   Evidence: PMID 24669200

9. GDP-dependent Phenylacetate:CoA synthetase (ACS2-G, ACS5-G), EC 6.2.1.13
   Phosphate + GDP + Phenylacetyl-CoA → Coenzyme A (CoA) + GTP + Phenylacetic acid  (cytosol)
   Genes: PF1787 and (PF1838 or PF0532)
   Evidence: PMID 24669200

10. ADP-denpendent Indolylacetate:CoA synthetase (ACS2-A, ACS4-A), EC 6.2.1.13
   ADP + Phosphate + S-2-(indol-3-yl)acetyl-CoA → ATP + Coenzyme A (CoA) + Indole-3-acetate  (cytosol)
   Genes: PF1837 and (PF1085 or PF0532)
   Evidence: PMID 24669200

11. GDP-denpendent Indolylacetate:CoA synthetase (ACS2-G, ACS4-G), EC 6.2.1.13
   Phosphate + GDP + S-2-(indol-3-yl)acetyl-CoA → Coenzyme A (CoA) + GTP + Indole-3-acetate  (cytosol)
   Genes: PF1787 and (PF1085 or PF0532)
   Evidence: PMID 24669200

12. ADP-dependent (4-Hydroxyphenyl)acetate:CoA synthetase (ACS2-A, ACS5-A), EC 6.2.1.13
   ADP + Phosphate + 4-Hydroxyphenylacetyl-CoA → ATP + Coenzyme A (CoA) + 4-Hydroxyphenylacetate  (cytosol)
   Genes: PF1837 and (PF1838 or PF0532)
   Evidence: PMID 24669200

13. GDP-dependent (4-Hydroxyphenyl)acetate:CoA synthetase (ACS2-G, ACS5-G), EC 6.2.1.13
   Phosphate + GDP + 4-Hydroxyphenylacetyl-CoA → Coenzyme A (CoA) + GTP + 4-Hydroxyphenylacetate  (cytosol)
   Genes: PF1787 and (PF1838 or PF0532)
   Evidence: PMID 24669200

14. L-Tyrosine:tRNA(Tyr) ligase (AMP-forming), EC 6.1.1.1
   ATP + L-Tyrosine (Tyr-L) + tRNA(Tyr) ⇌ Diphosphate + AMP + L-Tyrosyl-tRNA(Tyr)  (cytosol)
   Genes: PF0862

15. L-Phenylalanine:tRNA(Ala) ligase (AMP-forming), EC 6.1.1.20
   ATP + L-Phenylalanine (Phe-L) + tRNA(Phe) ⇌ Diphosphate + AMP + L-Phenylalanyl-tRNA(Phe)  (cytosol)
   Genes: PF0990 and PF0989